One subsystem of AGORA 1.03 Porphyromonas uenonis DSM 23387, a genome-scale metabolic model of Porphyromonas uenonis DSM 23387: 3 reactions and 4 genes.

reaction | equation | compartment | EC | gene rule | PMID
L-arabinose isomerase | L-arabinose ⇌ L-Ribulose | cytosol | 5.3.1.4, 5.3.1.5 | g.242244.CDS.1568 | -
UDPglucoseNAD+ oxidoreductase | Water + 2 Nicotinamide adenine dinucleotide + UDPglucose ⇌ 3 proton + 2 Nicotinamide adenine dinucleotide - reduced + UDP-D-glucuronate | cytosol | - | g.242244.CDS.260 or g.242244.CDS.952 | -
xylose isomerase | aldehydo-D-xylose ⇌ D-xylulose | cytosol | 5.3.1.5 | g.242244.CDS.998 | -

Genes: g.242244.CDS.1568, g.242244.CDS.260, g.242244.CDS.952, g.242244.CDS.998

Subsystem: Pentose and glucuronate interconversions